iDJ1518 (MetaSys-LISBP/ethanolamine_metabolism): Metabolite Repair
Organism: Escherichia coli str. K-12 substr. MG1655
8 reactions and 2 genes.
The model file names no subsystems; reactions are grouped by the subsystem or pathway that their identifiers have in BiGG, VMH, KEGG or MetaCyc, so a group may be only a fragment of its pathway.

1. NADH hydratase (NADHHR)
   H2O + NADH -> (R)-NADHX  (cytosol)
   Genes: gapA (can also be spontaneous)

2. NADHX epimerase (NADHXE)
   Adenosine 5'-(3-{5-[(2S)-5-carbamoyl-2-hydroxy-3,4-dihydropyridin-1-yl]-5-deoxy-?-D-ribofuranosyl} dihydrogen diphosphate) <-> (R)-NADHX  (cytosol)
   Genes: nnr

3. NADH hydratase (NADHHS)
   H2O + NADH -> Adenosine 5'-(3-{5-[(2S)-5-carbamoyl-2-hydroxy-3,4-dihydropyridin-1-yl]-5-deoxy-?-D-ribofuranosyl} dihydrogen diphosphate)  (cytosol)
   Genes: gapA (can also be spontaneous)

4. NADHX dehydratase (NADHXD)
   ADP + Adenosine 5'-(3-{5-[(2S)-5-carbamoyl-2-hydroxy-3,4-dihydropyridin-1-yl]-5-deoxy-?-D-ribofuranosyl} dihydrogen diphosphate) -> AMP + H+ + NADH + Phosphate  (cytosol)
   Genes: nnr

5. NADPH hydratase (NADPHHR)
   H2O + NADPH -> (R)-NADPHX  (cytosol)
   Genes: gapA (can also be spontaneous)

6. NADPHX epimerase (NADPHXE)
   (R)-NADPHX <-> (S)-NADPHX  (cytosol)
   Genes: nnr

7. NADPHX dehydratase (NADPHXD)
   ADP + (S)-NADPHX -> AMP + H+ + NADPH + Phosphate  (cytosol)
   Genes: nnr

8. NADPH hydratase (NADPHHS)
   H2O + NADPH -> (S)-NADPHX  (cytosol)
   Genes: gapA (can also be spontaneous)